Pathway: Arginine and proline metabolism - Campylobacter jejuni subsp. jejuni 00-2425
KEGG pathway cjei00330
Organism: Campylobacter jejuni subsp. jejuni 00-2425 (Prokaryotes > Bacteria > Campylobacterota > Campylobacter)
Derived from the reference map by orthology, which does not show that the pathway is active here.
Class: Metabolism > Amino acid metabolism

Proline biosynthesis, glutamate => proline (module M00015, complete in this genome):
1) L-Glutamate => L-Glutamyl 5-phosphate. ATP + L-Glutamate <=> ADP + L-Glutamyl 5-phosphate (R00239, EC 2.7.2.11). Catalysed by glutamate 5-kinase: N135_00097.
2) L-Glutamyl 5-phosphate => L-Glutamate 5-semialdehyde. L-Glutamate 5-semialdehyde + Orthophosphate + NADP+ <=> L-Glutamyl 5-phosphate + NADPH + H+ (R03313, EC 1.2.1.41). Catalysed by glutamate-5-semialdehyde dehydrogenase: N135_00607.
3) L-Glutamate 5-semialdehyde <=> (S)-1-Pyrroline-5-carboxylate. L-Glutamate 5-semialdehyde <=> (S)-1-Pyrroline-5-carboxylate + H2O (R03314). Non-enzymatic.
4) (S)-1-Pyrroline-5-carboxylate <=> L-Proline. L-Proline + NADP+ <=> (S)-1-Pyrroline-5-carboxylate + NADPH + H+ (R01251, EC 1.5.1.2). Catalysed by pyrroline-5-carboxylate reductase: N135_01113.

Proline degradation, proline => glutamate (module M00970, complete in this genome):
1) L-Proline => (S)-1-Pyrroline-5-carboxylate. L-Proline + Quinone <=> (S)-1-Pyrroline-5-carboxylate + Hydroquinone (R01253, EC 1.5.5.2). Catalysed by RHH-type transcriptional regulator, proline utilization regulon repressor / proline dehydrogenase / delta 1-pyrroline-5-carboxylate dehydrogenase: N135_01594.
2) (S)-1-Pyrroline-5-carboxylate <=> L-Glutamate 5-semialdehyde. L-Glutamate 5-semialdehyde <=> (S)-1-Pyrroline-5-carboxylate + H2O (R03314). Non-enzymatic.
3) L-Glutamate 5-semialdehyde => L-Glutamate. L-Glutamate 5-semialdehyde + NADP+ + H2O <=> L-Glutamate + NADPH + H+ (R13148, EC 1.2.1.88). Catalysed by RHH-type transcriptional regulator, proline utilization regulon repressor / proline dehydrogenase / delta 1-pyrroline-5-carboxylate dehydrogenase: N135_01594.

Further reactions:
- L-Arginine => Agmatine. L-Arginine <=> Agmatine + CO2 (R00566, EC 4.1.1.19). Catalysed by arginine decarboxylase: N135_00809.
- (S)-1-Pyrroline-5-carboxylate <=> L-Proline. L-Proline + NAD+ <=> (S)-1-Pyrroline-5-carboxylate + NADH + H+ (R01248, EC 1.5.1.2). Catalysed by pyrroline-5-carboxylate reductase: N135_01113.
- Agmatine => N-Carbamoylputrescine. Agmatine + H2O <=> N-Carbamoylputrescine + Ammonia (R01416, EC 3.5.3.12). Catalysed by agmatine deiminase: N135_00990.
- N-Carbamoylputrescine => Putrescine. N-Carbamoylputrescine + H2O <=> Putrescine + CO2 + Ammonia (R01152, EC 3.5.1.53). Catalysed by N-carbamoylputrescine amidase: N135_00988.
- Spermidine => 4-Aminobutyraldehyde. Spermidine + Oxygen + H2O <=> 1,3-Diaminopropane + 4-Aminobutyraldehyde + Hydrogen peroxide (R01914, EC 1.5.99.6). Catalysed by spermidine dehydrogenase: N135_01194.
- Spermidine => 4-Aminobutyraldehyde. Spermidine + Acceptor + H2O <=> 1,3-Diaminopropane + 4-Aminobutyraldehyde + Reduced acceptor (R01915, EC 1.5.99.6). Catalysed by spermidine dehydrogenase: N135_01194.
- Agmatine => N1-[(S)-3-amino-3-carboxypropyl]agmatine. N1-[(S)-3-amino-3-carboxypropyl]agmatine + NADP+ + H2O <=> Agmatine + L-Aspartate 4-semialdehyde + NADPH + H+ (R13291, EC 1.5.1.55). Catalysed by carboxyaminopropylagmatine dehydrogenase: N135_00226.
- N1-[(S)-3-amino-3-carboxypropyl]agmatine => N1-(3-Aminopropyl)agmatine. N1-[(S)-3-amino-3-carboxypropyl]agmatine <=> N1-(3-Aminopropyl)agmatine + CO2 (R13284, EC 4.1.1.127). Catalysed by carboxyaminopropylagmatine decarboxylase: N135_01606.
- L-Glutamate 5-semialdehyde => L-Glutamate. L-Glutamate 5-semialdehyde + NAD+ + H2O <=> L-Glutamate + NADH + H+ (R00245, EC 1.2.1.88). Catalysed by RHH-type transcriptional regulator, proline utilization regulon repressor / proline dehydrogenase / delta 1-pyrroline-5-carboxylate dehydrogenase: N135_01594.
- (S)-1-Pyrroline-5-carboxylate => L-Glutamate. (S)-1-Pyrroline-5-carboxylate + NAD+ + 2 H2O <=> L-Glutamate + NADH + H+ (R00707, EC 1.2.1.88). Catalysed by RHH-type transcriptional regulator, proline utilization regulon repressor / proline dehydrogenase / delta 1-pyrroline-5-carboxylate dehydrogenase: N135_01594.
- L-1-Pyrroline-3-hydroxy-5-carboxylate => Hydroxyproline. Hydroxyproline + NAD+ <=> L-1-Pyrroline-3-hydroxy-5-carboxylate + NADH + H+ (R03291, EC 1.5.1.2). Catalysed by pyrroline-5-carboxylate reductase: N135_01113.
- L-1-Pyrroline-3-hydroxy-5-carboxylate => Hydroxyproline. Hydroxyproline + NADP+ <=> L-1-Pyrroline-3-hydroxy-5-carboxylate + NADPH + H+ (R03293, EC 1.5.1.2). Catalysed by pyrroline-5-carboxylate reductase: N135_01113.
- L-4-Hydroxyglutamate semialdehyde => L-erythro-4-Hydroxyglutamate. L-erythro-4-Hydroxyglutamate + NADH + H+ <=> L-4-Hydroxyglutamate semialdehyde + NAD+ + H2O (R05051, EC 1.2.1.88). Catalysed by RHH-type transcriptional regulator, proline utilization regulon repressor / proline dehydrogenase / delta 1-pyrroline-5-carboxylate dehydrogenase: N135_01594.
- L-erythro-4-Hydroxyglutamate => (4R)-4-Hydroxy-2-oxoglutarate. L-erythro-4-Hydroxyglutamate + 2-Oxoglutarate <=> (4R)-4-Hydroxy-2-oxoglutarate + L-Glutamate (R05052, EC 2.6.1.1). Catalysed by aspartate aminotransferase: N135_00807.
- L-1-Pyrroline-3-hydroxy-5-carboxylate => L-erythro-4-Hydroxyglutamate. L-1-Pyrroline-3-hydroxy-5-carboxylate + NAD+ + 2 H2O <=> L-erythro-4-Hydroxyglutamate + NADH + H+ (R04444, EC 1.2.1.88). Catalysed by RHH-type transcriptional regulator, proline utilization regulon repressor / proline dehydrogenase / delta 1-pyrroline-5-carboxylate dehydrogenase: N135_01594.
- L-1-Pyrroline-3-hydroxy-5-carboxylate => L-erythro-4-Hydroxyglutamate. L-1-Pyrroline-3-hydroxy-5-carboxylate + NADP+ + 2 H2O <=> L-erythro-4-Hydroxyglutamate + NADPH + H+ (R04445, EC 1.2.1.88). Catalysed by RHH-type transcriptional regulator, proline utilization regulon repressor / proline dehydrogenase / delta 1-pyrroline-5-carboxylate dehydrogenase: N135_01594.

Compounds on the reference map, across all species:
Peptide; S-Adenosyl-L-methionine; Pyruvate; L-Glutamate; Glyoxylate; L-Arginine; L-Ornithine; Urea; Putrescine; L-Proline; Agmatine; Sarcosine; p-Coumaroyl-CoA; Creatine; Spermidine; 4-Aminobutanoate; Feruloyl-CoA; 5-Aminopentanoate; N-Carbamoylputrescine; L-Aspartate 4-semialdehyde; Nitric oxide; 4-Aminobutyraldehyde; Guanidinoacetate; Spermine; D-Proline; Creatinine; Homocarnosine; 1,3-Diaminopropane; 4-Guanidinobutanoate; N-Carbamoylsarcosine; 5-Amino-2-oxopentanoic acid; S-Adenosylmethioninamine; Hydroxyproline; L-Glutamate 5-semialdehyde; N-Acetyl-L-glutamate 5-semialdehyde; Nopaline; Phosphocreatine; N-Methylhydantoin; 4-Guanidinobutanal; N-Acetylputrescine; 4-Acetamidobutanoate; 4-Guanidinobutanamide; Phosphoguanidinoacetate; L-Glutamyl 5-phosphate; N2-Succinyl-L-arginine; Norspermidine; N2-Succinyl-L-ornithine; 1-Pyrroline-2-carboxylate; 5-Guanidino-2-oxopentanoate; (S)-1-Pyrroline-5-carboxylate; Octopine; L-1-Pyrroline-3-hydroxy-5-carboxylate; trans-3-Hydroxy-L-proline; N-Succinyl-L-glutamate; N-Succinyl-L-glutamate 5-semialdehyde; N(omega)-Hydroxyarginine; N4-Acetylaminobutanal; L-4-Hydroxyglutamate semialdehyde; L-Arginine phosphate; (4R)-4-Hydroxy-2-oxoglutarate; L-erythro-4-Hydroxyglutamate; Feruloylputrescine; gamma-L-Glutamylputrescine; gamma-Glutamyl-gamma-aminobutyraldehyde; 4-(L-gamma-Glutamylamino)butanoate; Carboxyspermidine; Carboxynorspermidine; p-Coumaroylputrescine; cis-3-Hydroxy-L-proline; N1-(3-Aminopropyl)agmatine; N1-[(S)-3-amino-3-carboxypropyl]agmatine

Modules complete in this genome:
- Proline biosynthesis, glutamate => proline (M00015)
- Proline degradation, proline => glutamate (M00970)

Related pathways:
- Citrate cycle (TCA cycle); Arginine biosynthesis; Alanine, aspartate and glutamate metabolism; Glycine, serine and threonine metabolism; Cysteine and methionine metabolism; beta-Alanine metabolism; D-Amino acid metabolism; Glutathione metabolism; Glyoxylate and dicarboxylate metabolism; Butanoate metabolism; Pantothenate and CoA biosynthesis
